SRR9221937.asm1 (Gibbons-Lab/2021_microbiome_course_data): Transport, extracellular
Organism: an organism or community that the file does not name
39 reactions and 37 genes.
The model file names no subsystems; reactions are grouped by the subsystem or pathway that their identifiers have in BiGG, VMH, KEGG or MetaCyc, so a group may be only a fragment of its pathway.

1. Acetaldehyde reversible transport
   Acetaldehyde [extracellular space] ⇌ Acetaldehyde [cytosol]
   Genes: none (spontaneous)

2. N-acetyl-D-mannosamine transport via PTS
   N-Acetyl-D-mannosamine [extracellular space] + Phosphoenolpyruvate [cytosol] → N-Acetyl-D-mannosamine 6-phosphate [cytosol] + Pyruvate [cytosol]
   Genes: k141_272_51

3. N-acetylneuraminate proton symport
   N-Acetylneuraminate [extracellular space] + H+ [extracellular space] → N-Acetylneuraminate [cytosol] + H+ [cytosol]
   Genes: k141_46_4

4. L alanine reversible transport via proton symport
   L-Alanine [extracellular space] + H+ [extracellular space] → L-Alanine [cytosol] + H+ [cytosol]
   Genes: k141_272_82 or k141_78_11

5. Alanine-Sodium symporter
   L-Alanine [extracellular space] + Sodium [extracellular space] → L-Alanine [cytosol] + Sodium [cytosol]
   Genes: k141_237_29 or k141_272_82 or k141_78_11

6. L arganine reversible transport via proton symport
   L-Arginine [extracellular space] + H+ [extracellular space] → L-Arginine [cytosol] + H+ [cytosol]
   Genes: k141_237_10

7. L-asparagine transport in via sodium symport
   L-Asparagine [extracellular space] + Sodium [extracellular space] → L-Asparagine [cytosol] + Sodium [cytosol]
   Genes: k141_237_29

8. Biotin uptake
   Biotin [extracellular space] + H+ [extracellular space] → Biotin [cytosol] + H+ [cytosol]
   Genes: k141_25_12

9. Benzoate transport (diffusion)
   Benzoate [extracellular space] ⇌ Benzoate [cytosol]
   Genes: none (spontaneous)

10. CAATPS
   ATP [cytosol] + 2 Calcium [cytosol] + H2O [cytosol] → ADP [cytosol] + 2 Calcium [extracellular space] + H+ [extracellular space] + Phosphate [cytosol]
   Genes: k141_119_6

11. Citrate reversible transport via symport
   Citrate [extracellular space] + H+ [extracellular space] → Citrate [cytosol] + H+ [cytosol]
   Genes: k141_213_24

12. CO2 transporter via diffusion
   CO2 [extracellular space] ⇌ CO2 [cytosol]
   Genes: none (spontaneous)

13. Deoxyribose transport via ABC system
   ATP [cytosol] + Deoxyribose [extracellular space] + H2O [cytosol] → ADP [cytosol] + Deoxyribose [cytosol] + H+ [cytosol] + Phosphate [cytosol]
   Genes: k141_101_6 and k141_232_67 and k141_232_71 and k141_86_3

14. Ethanolamine transport via diffusion  extracellular
   Ethanolamine [extracellular space] ⇌ Ethanolamine [cytosol]
   Genes: k141_159_10

15. Iron  II  transport
   Fe2+ [extracellular space] → Fe2+ [cytosol]
   Genes: k141_137_2 or k141_149_20 or k141_212_5 or k141_232_84 or k141_39_2 or k141_39_3 or k141_39_4 or k141_68_3

16. Transport of N-Formimidoyl-L-Glutamate
   N-Formimidoyl-L-glutamate [cytosol] ⇌ N-Formimidoyl-L-glutamate [extracellular space]

17. Formate transport via diffusion
   Formate [cytosol] → Formate [extracellular space]
   Genes: k141_35_31

18. Fructose transport via PEP:Pyr PTS (f6p generating)
   D-Fructose [extracellular space] + Phosphoenolpyruvate [cytosol] → D-Fructose 6-phosphate [cytosol] + Pyruvate [cytosol]
   Genes: (k141_67_19 and k141_67_20) or (k141_67_19 and k141_67_20 and k141_67_21)

19. Fumarate transport via proton symport (2 H)
   Fumarate [extracellular space] + 2 H+ [extracellular space] → Fumarate [cytosol] + 2 H+ [cytosol]
   Genes: k141_181_14

20. Glycine reversible transport via proton symport
   Glycine [extracellular space] + H+ [extracellular space] → Glycine [cytosol] + H+ [cytosol]
   Genes: k141_272_82 or k141_78_11

21. Glycine transport via sodium symport
   Glycine [extracellular space] + Sodium [extracellular space] → Glycine [cytosol] + Sodium [cytosol]
   Genes: k141_237_29 or k141_272_82

22. Guanine transport
   Guanine [extracellular space] ⇌ Guanine [cytosol]
   Genes: k141_91_6

23. Guanine reversible transport via proton symport
   Guanine [extracellular space] + H+ [extracellular space] → Guanine [cytosol] + H+ [cytosol]
   Genes: k141_137_7

24. H2O transport via diffusion
   H2O [extracellular space] ⇌ H2O [cytosol]
   Genes: none (spontaneous)

25. Hypoxanthine reversible transport via proton symport
   H+ [extracellular space] + Hypoxanthine [extracellular space] → H+ [cytosol] + Hypoxanthine [cytosol]
   Genes: k141_137_7

26. Potassium reversible transport  via proton symport
   H+ [extracellular space] + Potassium [extracellular space] → H+ [cytosol] + Potassium [cytosol]
   Genes: k141_248_23 or k141_248_24 or (k141_248_23 and k141_248_24)

27. Maltose transport in via proton symport
   H+ [extracellular space] + Maltose [extracellular space] → H+ [cytosol] + Maltose [cytosol]
   Genes: k141_46_4

28. Malate transport via proton symport (2 H)
   2 H+ [extracellular space] + L-Malate [extracellular space] → 2 H+ [cytosol] + L-Malate [cytosol]
   Genes: k141_181_14

29. D mannose transport in via proton symport
   H+ [extracellular space] + D-Mannose [extracellular space] → H+ [cytosol] + D-Mannose [cytosol]
   Genes: k141_46_4

30. Nicotinic acid transport
   Nicotinate [extracellular space] ⇌ Nicotinate [cytosol]
   Genes: k141_25_10

31. Sodium proton antiporter  HNA is 11
   H+ [extracellular space] + Sodium [cytosol] → H+ [cytosol] + Sodium [extracellular space]
   Genes: k141_121_41 or k141_237_42

32. NO transport (diffusion)
   Nitric oxide [extracellular space] ⇌ Nitric oxide [cytosol]

33. Phosphate reversible transport via symport
   H+ [extracellular space] + Phosphate [extracellular space] → H+ [cytosol] + Phosphate [cytosol]
   Genes: k141_255_3

34. Pyridoxine transport via diffusion
   Pyridoxine [extracellular space] ⇌ Pyridoxine [cytosol]

35. Spermidine transport in via proton antiport
   H+ [extracellular space] + Spermidine [cytosol] → H+ [cytosol] + Spermidine [extracellular space]

36. Succinate transport via proton symport
   H+ [extracellular space] + Succinate [extracellular space] → H+ [cytosol] + Succinate [cytosol]
   Genes: k141_181_14

37. Thymine reversible transport via facilated diffusion
   Thymine [extracellular space] ⇌ Thymine [cytosol]
   Genes: k141_91_6

38. Uracil transport via facilated diffusion
   Uracil [extracellular space] ⇌ Uracil [cytosol]
   Genes: k141_272_23 or k141_91_6

39. D xylose reversible transport
   D-Xylose [extracellular space] ⇌ D-Xylose [cytosol]
   Genes: k141_238_6 or (k141_67_19 and k141_67_20)

Genes: k141_272_51, k141_46_4, k141_272_82, k141_78_11, k141_237_29, k141_237_10, k141_25_12, k141_119_6, k141_213_24, k141_101_6, k141_232_67, k141_232_71, k141_86_3, k141_159_10, k141_137_2, k141_149_20, k141_212_5, k141_232_84, k141_39_2, k141_39_3, k141_39_4, k141_68_3, k141_35_31, k141_67_19, k141_67_20, k141_67_21, k141_181_14, k141_91_6, k141_137_7, k141_248_23, k141_248_24, k141_25_10, k141_121_41, k141_237_42, k141_255_3, k141_272_23, k141_238_6